Folate Metabolism in Alistipes finegoldii DSM 17242
Subsystem of EMBL GEMs Alistipes finegoldii DSM 17242, a genome-scale metabolic model of Alistipes finegoldii DSM 17242. It holds 12 reactions and 9 genes.
The model file names no subsystems; reactions are grouped by the subsystem or pathway that their identifiers have in BiGG, VMH, KEGG or MetaCyc, so a group may be only a fragment of its pathway.

1. Alkaline phosphatase  Dihydroneopterin, EC 3.1.3.1
   2-Amino-4-hydroxy-6-(erythro-1,2,3-trihydroxypropyl)dihydropteridine triphosphate + 3 H2O → Dihydroneopterin + 2 H+ + 3 Phosphate  (cytosol)
   Genes: WP_014775331.1 or WP_014776143.1

2. Dihydrofolate reductase
   7,8-Dihydrofolate + NADP+ ⇌ NADPH + Folate  (cytosol)
   Genes: PGV62_RS11645

3. Formimidoyltransferase cyclodeaminase reversible, EC 4.3.1.4
   2 H+ + 5forthf c → 5,10-Methenyltetrahydrofolate + Ammonium  (cytosol)

4. Methenyltetrahydrofolate cyclohydrolase, EC 3.5.4.9
   H2O + 5,10-Methenyltetrahydrofolate ⇌ 10-Formyltetrahydrofolate + H+  (cytosol)
   Genes: folD

5. Methylenetetrahydrofolate dehydrogenase (NADP), EC 1.5.1.5
   5,10-Methylenetetrahydrofolate + NADP+ ⇌ 5,10-Methenyltetrahydrofolate + NADPH  (cytosol)
   Genes: folD

6. Tetrahydrofolate aminomethyltransferase, EC 2.1.2.10
   H2O + 5,10-Methenyltetrahydrofolate → 5-Formyltetrahydrofolate + H+  (cytosol)
   Genes: glyA

7. 5 formethyltetrahydrofolate cyclo ligase, EC 6.3.3.2
   5-Formyltetrahydrofolate + ATP → ADP + 5,10-Methenyltetrahydrofolate + Phosphate  (cytosol)
   Genes: WP_009597481.1

8. 5-Formyltetrahydrofolate, EC 2.1.2.5
   5-Formyltetrahydrofolate + L-Glutamate + H+ → 5,6,7,8-Tetrahydrofolate + N-Formyl-L-glutamate  (cytosol)
   Genes: WP_014776399.1

9. Formimidoyltransferase cyclodeaminase, EC 4.3.1.4
   L-Glutamate + 5forthf c ⇌ H+ + 5,6,7,8-Tetrahydrofolate + N-Formimidoyl-L-glutamate  (cytosol)
   Genes: WP_014776399.1

10. Glycolaldehyde dehydrogenase, EC 1.2.1.21
   Glycolaldehyde + H2O + NAD+ → Glycolate + 2 H+ + NADH  (cytosol)

11. 2-amino-4-hydroxy-6-hydroxymethyldihydropteridine diphosphokinase
   ATP + 2 Amino 4 hydroxy 6 hydroxymethyl 7 8 dihydropteridine → AMP + H+ + 2 Amino 4 hydroxy 6 hydroxymethyl 7 8 dihydropteridine diphosphate  (cytosol)
   Genes: folK

12. Dihydropteroate synthase, EC 2.5.1.15
   4-Aminobenzoate + 2 Amino 4 hydroxy 6 hydroxymethyl 7 8 dihydropteridine diphosphate → Dihydropteroate + Diphosphate  (cytosol)
   Genes: WP_014776278.1

Genes: WP_014775331.1, WP_014776143.1, PGV62_RS11645, WP_014776278.1, WP_009597481.1, WP_014776399.1, folK, folD, glyA